One subsystem of Path2Models BMID000000141251, a genome-scale metabolic model of Acetobacter pasteurianus IFO 3283-03: 12 reactions and 12 genes.
The model assigns no subsystems; reactions are grouped by the KEGG pathway of their KEGG reaction, so a group may be only a fragment of its pathway. Arrows are two-way because the pipeline did not curate directions.

reaction | equation | compartment | EC | gene rule | PMID
L-Glutamate:ammonia ligase (ADP-forming) | H(+) + L-glutamine zwitterion + ADP + phosphate ⇌ NH4(+) + ATP + L-glutamate | intracellular | 6.3.1.2 | APA03_06310 | -
L-Glutamate:NADP+ oxidoreductase (transaminating) | H(+) + 2-oxoglutarate + L-glutamine zwitterion + NADPH ⇌ NADP(+) + 2 L-glutamate | intracellular | 1.4.1.13 | APA03_19810 or APA03_19820 or APA03_21620 or APA03_19530 or APA03_19540 or APA03_20750 or APA03_17360 | -
L-glutamate:NAD+ oxidoreductase (transaminating) | H(+) + NADH(2-) + 2-oxoglutarate + L-glutamine zwitterion ⇌ NAD(+) + 2 L-glutamate | intracellular | 1.4.1.14 | APA03_19810 or APA03_19820 or APA03_21620 or APA03_19530 or APA03_19540 or APA03_20750 or APA03_17360 | -
L-glutamate:NAD+ oxidoreductase (deaminating) | H2O + NAD(+) + L-glutamate ⇌ H(+) + NADH(2-) + NH4(+) + 2-oxoglutarate | intracellular | 1.4.1.2, 1.4.1.3, 1.4.1.4 | APA03_19530 or APA03_19540 or APA03_19810 or APA03_19820 or APA03_20750 or APA03_21620 | -
L-Glutamate:NADP+ oxidoreductase (deaminating) | H2O + NADP(+) + L-glutamate ⇌ H(+) + NH4(+) + 2-oxoglutarate + NADPH | intracellular | 1.4.1.13, 1.4.1.2, 1.4.1.3, 1.4.1.4 | APA03_19530 or APA03_19540 or APA03_19810 or APA03_19820 or APA03_20750 or APA03_21620 | -
Formamide amidohydrolase | formamide + H2O ⇌ NH4(+) + formate | intracellular | 3.5.1.49 | APA03_01550 | -
NIRBD-RXN.c | 5 H(+) + 3 NADH(2-) + nitrite ⇌ NH4(+) + 2 H2O + 3 NAD(+) | intracellular | 1.6.6.-, 1.7.1.4 | APA03_42110 | -
Nitrite reductase (NAD(P)H) | 5 H(+) + nitrite + 3 NADPH ⇌ NH4(+) + 2 H2O + 3 NADP(+) | intracellular | 1.7.1.4 | APA03_42110 | -
Ammonia:ferredoxin oxidoreductase | 7 H(+) + nitrite + 6 reduced ferredoxin ⇌ NH4(+) + 6 oxidized ferredoxin + 2 H2O | intracellular | 1.7.7.1 | APA03_42110 | -
ammonia:ferricytochrome-c oxidoreductase | 6 H(+) + nitrite + 6 ferrocytochrome c ⇌ NH4(+) + 2 H2O + 6 ferricytochrome c | intracellular | 1.7.2.2 | APA03_42110 | -
ethylnitronate:oxygen 2-oxidoreductase (nitrite-forming) | H(+) + nitrite + H2O + flavin mononucleotide + acetaldehyde ⇌ FMNH2 + nitroethane + dioxygen | intracellular | 1.13.12.16 | APA03_15140 | -
carbonate hydro-lyase (carbon-dioxide-forming) | H(+) + bicarbonate ⇌ CO(2) + H2O | intracellular | 1.6.5.4, 4.2.1.1 | APA03_06410 | -

Genes: APA03_19810, APA03_19820, APA03_21620, APA03_19530, APA03_19540, APA03_20750, APA03_17360, APA03_06310, APA03_01550, APA03_15140, APA03_42110, APA03_06410

Subsystem: Nitrogen metabolism